Universal-model-MNXref-all (YunliEricHsieh/IMIC): Reactions with no subsystem (part 4 of 226)
Organism: an organism or community that the file does not name
64337 reactions.

640. MNXR110525_c
   (S)-S-adenosyl-L-methionine + Novclobiocin 105 <-> H(+) + S-adenosyl-L-homocysteine + Novclobiocin 104  (cytosol)

641. MNXR110529_c
   5-[[(4,7-Dihydroxy-2-oxo-2H-1-benzopyran-3-yl)amino]carbonyl]-4-methyl-1H-pyrrole-3-carboxylate + 2 (S)-S-adenosyl-L-methionine + ATP + 3-amino-4,7-dihydroxycoumarin <-> 2 H(+) + diphosphate + 2 S-adenosyl-L-homocysteine + Coumermic acid + AMP  (cytosol)

642. MNXR110539_c
   (S)-S-adenosyl-L-methionine + genistein <-> H(+) + S-adenosyl-L-homocysteine + prunetin  (cytosol)

643. MNXR110552_c
   (S)-S-adenosyl-L-methionine + kaempferol <-> H(+) + S-adenosyl-L-homocysteine + kaempferide  (cytosol)

644. MNXR110560_c
   (S)-S-adenosyl-L-methionine + myricetin <-> H(+) + S-adenosyl-L-homocysteine + laricitrin  (cytosol)

645. MNXR110561_c
   (S)-S-adenosyl-L-methionine + laricitrin <-> H(+) + S-adenosyl-L-homocysteine + syringetin  (cytosol)

646. MNXR110711_c
   (S)-S-adenosyl-L-methionine + 27-O-demethylrifamycin SV <-> H(+) + S-adenosyl-L-homocysteine + rifamycin SV  (cytosol)

647. MNXR110918_c
   (S)-S-adenosyl-L-methionine + Adenine in rRNA <-> S-adenosyl-L-homocysteine + rRNA containing N6-methyladenine  (cytosol)

648. MNXR110919_c
   (S)-S-adenosyl-L-methionine + rRNA <-> S-adenosyl-L-homocysteine + rRNA containing N1-methylguanine  (cytosol)

649. MNXR110920_c
   (S)-S-adenosyl-L-methionine + rRNA <-> S-adenosyl-L-homocysteine + rRNA containing N(2)-methylguanine  (cytosol)

650. MNXR110921_c
   H(+) + ubiquinone-9 + S-adenosyl-L-homocysteine <-> (S)-S-adenosyl-L-methionine + 3-demethylubiquinone-9  (cytosol)

651. MNXR110922_c
   (S)-S-adenosyl-L-methionine + uroporphyrinogen III <-> H(+) + S-adenosyl-L-homocysteine + precorrin-1  (cytosol)

652. MNXR110925_c
   (S)-S-adenosyl-L-methionine + trans-isoeugenol <-> H(+) + S-adenosyl-L-homocysteine + trans-isomethyleugenol  (cytosol)

653. MNXR110926_c
   (S)-S-adenosyl-L-methionine + palmatine + 2 NADPH <-> S-adenosyl-L-homocysteine + corydaline + 2 NADP(+)  (cytosol)

654. MNXR110927_c
   (S)-S-adenosyl-L-methionine + isoliquiritigenin <-> S-adenosyl-L-homocysteine + 2'-O-methylisoliquiritigenin  (cytosol)

655. MNXR110929_c
   (S)-S-adenosyl-L-methionine + N,N-dimethylglycine <-> H(+) + S-adenosyl-L-homocysteine + glycine betaine  (cytosol)

656. MNXR110935_c
   (S)-S-adenosyl-L-methionine + 9 malonyl-CoA + 11 NADPH + Acyl-carrier protein <-> S-adenosyl-L-homocysteine + 9 CO2 + Dihydromonacolin L-[acyl-carrier protein] + 11 NADP(+) + 9 CoA + 6 H2O  (cytosol)

657. MNXR111142_c
   (S)-S-adenosyl-L-methionine + (3E)-3,4-didehydrorhodopin <-> H(+) + S-adenosyl-L-homocysteine + Anhydrorhodovibrin  (cytosol)

658. MNXR111145_c
   (S)-S-adenosyl-L-methionine + Hydroxyspirilloxanthin <-> H(+) + S-adenosyl-L-homocysteine + spirilloxanthin  (cytosol)

659. MNXR111148_c
   (S)-S-adenosyl-L-methionine + rhodopin <-> H(+) + S-adenosyl-L-homocysteine + 3,4-Dihydroanhydrorhodovibrin  (cytosol)

660. MNXR111150_c
   (S)-S-adenosyl-L-methionine + 3',4'-Dihydrorhodovibrin <-> H(+) + S-adenosyl-L-homocysteine + 3,4,3',4'-Tetrahydrospirilloxanthin  (cytosol)

661. MNXR111317_c
   (S)-S-adenosyl-L-methionine + daidzein <-> S-adenosyl-L-homocysteine + isoformononetin  (cytosol)

662. MNXR111343_c
   (S)-S-adenosyl-L-methionine + (+)-6a-hydroxymaackiain <-> H(+) + S-adenosyl-L-homocysteine + (+)-pisatin  (cytosol)

663. MNXR111500_c
   (S)-S-adenosyl-L-methionine + xanthosine <-> S-adenosyl-L-homocysteine + 7-methylxanthosine  (cytosol)

664. MNXR111502_c
   (S)-S-adenosyl-L-methionine + 7-methylxanthine <-> H(+) + S-adenosyl-L-homocysteine + theobromine  (cytosol)

665. MNXR111503_c
   (S)-S-adenosyl-L-methionine + theobromine <-> H(+) + S-adenosyl-L-homocysteine + caffeine  (cytosol)

666. MNXR111504_c
   (S)-S-adenosyl-L-methionine + 1,7-dimethylxanthine <-> H(+) + S-adenosyl-L-homocysteine + caffeine  (cytosol)

667. MNXR111505_c
   (S)-S-adenosyl-L-methionine + 7-methylxanthine <-> H(+) + S-adenosyl-L-homocysteine + 1,7-dimethylxanthine  (cytosol)

668. MNXR111725_c
   (S)-S-adenosyl-L-methionine + (2E,6E)-farnesoate <-> S-adenosyl-L-homocysteine + methyl (2E,6E)-farnesoate  (cytosol)

669. MNXR111729_c
   (S)-S-adenosyl-L-methionine + juvenile hormone III carboxylate <-> S-adenosyl-L-homocysteine + juvenile hormone III  (cytosol)

670. MNXR111797_c
   H(+) + (S)-S-adenosyl-L-methionine + 6-thio-IMP <-> S-adenosyl-L-homocysteine + 6-Methylthiopurine 5'-monophosphate ribonucleotide  (cytosol)

671. MNXR111801_c
   H(+) + 6-Methylthioguanosine monophosphate + S-adenosyl-L-homocysteine <-> (S)-S-adenosyl-L-methionine + 6-Thioguanosine monophosphate  (cytosol)

672. MNXR111955_c
   2 (S)-S-adenosyl-L-methionine + xanthine <-> 2 H(+) + 2 S-adenosyl-L-homocysteine + theophylline  (cytosol)

673. MNXR111982_c
   (S)-S-adenosyl-L-methionine + norbelladine <-> H(+) + S-adenosyl-L-homocysteine + 4'-O-methylnorbelladine  (cytosol)

674. MNXR111986_c
   (S)-S-adenosyl-L-methionine + Norgalanthamine <-> H(+) + S-adenosyl-L-homocysteine + galanthamine  (cytosol)

675. MNXR111991_c
   H(+) + Anhalonine + S-adenosyl-L-homocysteine <-> (S)-S-adenosyl-L-methionine + Anhalonidine  (cytosol)

676. MNXR111994_c
   (S)-S-adenosyl-L-methionine + Isoandrocymbine <-> H(+) + S-adenosyl-L-homocysteine + O-Methylandrocymbine  (cytosol)

677. MNXR112000_c
   (S)-S-adenosyl-L-methionine + Floramultine <-> H(+) + S-adenosyl-L-homocysteine + Kreysigine  (cytosol)

678. MNXR112010_c
   (S)-S-adenosyl-L-methionine + D-Cathine <-> S-adenosyl-L-homocysteine + (1S,2S)-pseudoephedrine  (cytosol)

679. MNXR112024_c
   2 (S)-S-adenosyl-L-methionine + tryptamine <-> 2 S-adenosyl-L-homocysteine + psilocin  (cytosol)

680. MNXR112079_c
   (S)-S-adenosyl-L-methionine + 5-hydroxyxanthotoxin <-> S-adenosyl-L-homocysteine + isopimpinellin  (cytosol)

681. MNXR112284_c
   (S)-S-adenosyl-L-methionine + (S)-canadine <-> S-adenosyl-L-homocysteine + (S)-N-methylcanadine  (cytosol)

682. MNXR112286_c
   (S)-S-adenosyl-L-methionine + (S)-corytuberine <-> S-adenosyl-L-homocysteine + magnoflorine  (cytosol)

683. MNXR112288_c
   (S)-S-adenosyl-L-methionine + (S)-6-O-methylnorlaudanosoline <-> S-adenosyl-L-homocysteine + (S)-3'-hydroxy-N-methylcoclaurine  (cytosol)

684. MNXR112297_c
   (S)-S-adenosyl-L-methionine + 1-(3,4-Dihydroxyphenyl)-1-decene-3,5-dione <-> H(+) + S-adenosyl-L-homocysteine + 1-Dehydro-[6]-gingerdione  (cytosol)

685. MNXR112298_c
   (S)-S-adenosyl-L-methionine + 1-(3,4-dihydroxyphenyl)-5-hydroxy-3-decanone <-> H(+) + S-adenosyl-L-homocysteine + gingerol  (cytosol)

686. MNXR112423_c
   2 (S)-S-adenosyl-L-methionine + dTDP-4-amino-2,3,4,6-tetradeoxy-alpha-D-erythro-hexopyranose <-> 2 H(+) + 2 S-adenosyl-L-homocysteine + dTDP-alpha-D-forosamine  (cytosol)

687. MNXR112473_c
   (S)-S-adenosyl-L-methionine + N1,N5,N10-Tri-(hydroxyferuloyl)-spermidine <-> H(+) + S-adenosyl-L-homocysteine + N(1),N(5)-dihydroxyferuloyl-N(10)-sinapoyl spermidine  (cytosol)

688. MNXR112614_c
   (S)-S-adenosyl-L-methionine + 1-Hydroxypyrene <-> H(+) + S-adenosyl-L-homocysteine + 1-Methoxypyrene  (cytosol)

689. MNXR112626_c
   (S)-S-adenosyl-L-methionine + Pretetramid <-> 2 H(+) + S-adenosyl-L-homocysteine + 6-methylpretetramide  (cytosol)

690. MNXR112797_c
   methylselenol + (S)-S-adenosyl-L-methionine <-> H(+) + S-adenosyl-L-homocysteine + dimethylselenide  (cytosol)

691. MNXR112798_c
   (S)-S-adenosyl-L-methionine + dimethylselenide <-> S-adenosyl-L-homocysteine + trimethylselenonium  (cytosol)

692. MNXR112799_c
   methylselenol + S-adenosyl-L-homocysteine <-> (S)-S-adenosyl-L-methionine + hydrogenselenide  (cytosol)

693. MNXR112112_c
   dTDP-3-dehydro-4,6-dideoxy-alpha-D-glucose + 5'-deoxyadenosine + NH4(+) + L-methionine + Acceptor <-> (S)-S-adenosyl-L-methionine + Reduced acceptor + dTDP-4-amino-4,6-dideoxy-alpha-D-glucose  (cytosol)

694. MNXR112114_c
   (S)-S-adenosyl-L-methionine + dehypoxanthine futalosine <-> H(+) + 5'-deoxyadenosine + cyclic dehypoxanthinylfutalosinate + L-methionine  (cytosol)

695. MNXR112354_c
   (S)-S-adenosyl-L-methionine + 2-hydroxyethylphosphonate + methylcob(III)alamin + e(-) <-> 5'-deoxyadenosine + cob(II)alamin + (S)-2-hydroxypropylphosphonate + L-methionine  (cytosol)

696. MNXR112365_c
   (S)-S-adenosyl-L-methionine + N-acetyl-demethyl-L-phosphinothricin + methylcob(III)alamin + e(-) <-> 5'-deoxyadenosine + cob(II)alamin + N-acetyl-L-phosphinothricin + L-methionine  (cytosol)

697. MNXR112367_c
   (S)-S-adenosyl-L-methionine + N-Acetyldemethylphosphinothricin tripeptide + methylcob(III)alamin + e(-) <-> 5'-deoxyadenosine + cob(II)alamin + N-Acetylbialaphos + L-methionine  (cytosol)

698. MNXR112384_c
   (S)-S-adenosyl-L-methionine + 2-deoxy-scyllo-inosamine <-> H(+) + 5'-deoxyadenosine + L-methionine + 3-amino-2,3-dideoxy-scyllo-inosose  (cytosol)

699. MNXR112822_c
   (8S)-3',8-cyclo-7,8-dihydroguanosine 5'-triphosphate + 5'-deoxyadenosine + L-methionine + Acceptor <-> (S)-S-adenosyl-L-methionine + Reduced acceptor + GTP  (cytosol)

700. MNXR112942_c
   (S)-S-adenosyl-L-methionine + iodide <-> S-adenosyl-L-homocysteine + iodomethane  (cytosol)

701. MNXR112986_c
   (S)-S-adenosyl-L-methionine + 4'-demethylrebeccamycin <-> H(+) + S-adenosyl-L-homocysteine + rebeccamycin  (cytosol)

702. MNXR113026_c
   2 (S)-S-adenosyl-L-methionine + tricetin <-> 2 H(+) + 2 S-adenosyl-L-homocysteine + 3',5'-di-O-methyltricetin  (cytosol)

703. MNXR113027_c
   (S)-S-adenosyl-L-methionine + tricetin <-> H(+) + S-adenosyl-L-homocysteine + 3'-O-methyltricetin  (cytosol)

704. MNXR113028_c
   (S)-S-adenosyl-L-methionine + 3'-O-methyltricetin <-> H(+) + S-adenosyl-L-homocysteine + 3',5'-di-O-methyltricetin  (cytosol)

705. MNXR113091_c
   (S)-S-adenosyl-L-methionine + 3',5'-di-O-methyltricetin <-> H(+) + S-adenosyl-L-homocysteine + 3',4',5'-O-trimethyltricetin  (cytosol)

706. MNXR113092_c
   3 (S)-S-adenosyl-L-methionine + tricetin <-> 3 H(+) + 3 S-adenosyl-L-homocysteine + 3',4',5'-O-trimethyltricetin  (cytosol)

707. MNXR113195_c
   (S)-S-adenosyl-L-methionine + (2S)-naringenin <-> H(+) + S-adenosyl-L-homocysteine + (2S)-sakuranetin  (cytosol)

708. MNXR113224_c
   2 (S)-S-adenosyl-L-methionine + dTDP-3-amino-3,6-dideoxy-alpha-D-galactopyranose <-> 2 H(+) + 2 S-adenosyl-L-homocysteine + dTDP-D-ravidosamine  (cytosol)

709. MNXR113225_c
   (S)-S-adenosyl-L-methionine + mycinamicin VI <-> H(+) + S-adenosyl-L-homocysteine + mycinamicin III  (cytosol)

710. MNXR113226_c
   (S)-S-adenosyl-L-methionine + mycinamicin III <-> H(+) + S-adenosyl-L-homocysteine + mycinamicin IV  (cytosol)

711. MNXR113257_c
   (S)-S-adenosyl-L-methionine + N-Demethylansamitocin P-3 <-> H(+) + ansamitocin P3 + S-adenosyl-L-homocysteine  (cytosol)

712. MNXR113270_c
   (S)-S-adenosyl-L-methionine + trans-resveratrol <-> H(+) + S-adenosyl-L-homocysteine + 3-methoxy-4',5-dihydroxy-trans-stilbene  (cytosol)

713. MNXR113271_c
   (S)-S-adenosyl-L-methionine + 3-methoxy-4',5-dihydroxy-trans-stilbene <-> H(+) + S-adenosyl-L-homocysteine + pterostilbene  (cytosol)

714. MNXR113272_c
   2 (S)-S-adenosyl-L-methionine + trans-resveratrol <-> 2 H(+) + 2 S-adenosyl-L-homocysteine + pterostilbene  (cytosol)

715. MNXR113336_c
   5-guanidino-2-oxopentanoate + (S)-S-adenosyl-L-methionine <-> H(+) + S-adenosyl-L-homocysteine + 5-guanidino-3-methyl-2-oxopentanoate  (cytosol)

716. MNXR113337_c
   (2E)-geranyl diphosphate + (S)-S-adenosyl-L-methionine <-> H(+) + S-adenosyl-L-homocysteine + (E)-2-methylgeranyl diphosphate  (cytosol)

717. MNXR113443_c
   2 (S)-S-adenosyl-L-methionine + glycine <-> 2 H(+) + 2 S-adenosyl-L-homocysteine + N,N-dimethylglycine  (cytosol)

718. MNXR113444_c
   2 (S)-S-adenosyl-L-methionine + sarcosine <-> 2 H(+) + 2 S-adenosyl-L-homocysteine + glycine betaine  (cytosol)

719. MNXR113445_c
   3 (S)-S-adenosyl-L-methionine + glycine <-> 3 H(+) + 3 S-adenosyl-L-homocysteine + glycine betaine  (cytosol)

720. MNXR113532_c
   H(+) + 4-(3-methylbut-2-enyl)-L-abrine + S-adenosyl-L-homocysteine <-> (S)-S-adenosyl-L-methionine + 4-(3-methylbut-2-enyl)-L-tryptophan  (cytosol)

721. MNXR113052_c
   fluoride + (S)-S-adenosyl-L-methionine <-> 5'-deoxy-5'-fluoroadenosine + L-methionine  (cytosol)

722. MNXR117132_c
   5-fluoro-5-deoxy-D-ribose 1-phosphate + adenine <-> 5'-deoxy-5'-fluoroadenosine + phosphate  (cytosol)

723. MNXR100966_c
   H(+) + ADP + glycyl-L-methionine + phosphate <-> glycine + ATP + L-methionine  (cytosol)

724. MNXR100065_c
   (R)-lipoamide + glycine <-> CO2 + S(8)-aminomethyldihydrolipoamide  (cytosol)

725. MNXR100143_c
   glycine + 4-(trimethylamino)butanal <-> (3S)-3-hydroxy-N(6),N(6),N(6)-trimethyl-L-lysine  (cytosol)

726. MNXR104899_c
   CO2 + succinate + (3S)-3-hydroxy-N(6),N(6),N(6)-trimethyl-L-lysine <-> N(6),N(6),N(6)-trimethyl-L-lysine + 2-oxoglutarate + O2  (cytosol)

727. MNXR103039_c
   N(6),N(6),N(6)-trimethyl-L-lysine + Peptide sans lysine <-> Protein N6,N6,N6-trimethyl-L-lysine + H2O  (cytosol)

728. MNXR135314_c
   N(6),N(6),N(6)-trimethyl-L-lysine + Protein <-> Protein N6,N6,N6-trimethyl-L-lysine + H2O  (cytosol)

729. MNXR148648_c
   N(6),N(6),N(6)-trimethyl-L-lysine + 2 Protein <-> Protein N6,N6,N6-trimethyl-L-lysine + 2 H2O  (cytosol)

730. MNXR158843_c
   N(6),N(6),N(6)-trimethyl-L-lysine <-> Protein N6,N6,N6-trimethyl-L-lysine + H2O  (cytosol)

731. MNXR189702_c
   (S)-S-adenosyl-L-methionine + Protein N6,N6-dimethyl-L-lysine <-> S-adenosyl-L-homocysteine + Protein N6,N6,N6-trimethyl-L-lysine  (cytosol)

732. MNXR113564_c
   2 (S)-S-adenosyl-L-methionine + C30 botryococcene <-> 2 H(+) + 2 S-adenosyl-L-homocysteine + 3,20-dimethyl-1,2,21,22-tetradehydro-2,3,20,21-tetrahydrobotryococcene  (cytosol)

733. MNXR113608_c
   (S)-S-adenosyl-L-methionine + eugenol <-> H(+) + S-adenosyl-L-homocysteine + O-methyleugenol  (cytosol)

734. MNXR113609_c
   (S)-S-adenosyl-L-methionine + chavicol <-> H(+) + S-adenosyl-L-homocysteine + Estragole  (cytosol)

735. MNXR113610_c
   (S)-S-adenosyl-L-methionine + trans-anol <-> H(+) + S-adenosyl-L-homocysteine + trans-anethole  (cytosol)

736. MNXR113662_c
   3 (S)-S-adenosyl-L-methionine + Peptide 2-(3-carboxy-3-aminopropyl)-L-histidine <-> 3 S-adenosyl-L-homocysteine + Peptide diphthine  (cytosol)

737. MNXR113663_c
   (S)-S-adenosyl-L-methionine + dihydrosterigmatocystin <-> H(+) + S-adenosyl-L-homocysteine + 8-O-methyldihydrosterigmatocystin  (cytosol)

738. MNXR113745_c
   (S)-S-adenosyl-L-methionine + Dihydrodemethylsterigmatocystin <-> H(+) + S-adenosyl-L-homocysteine + dihydrosterigmatocystin  (cytosol)

739. MNXR113746_c
   (S)-S-adenosyl-L-methionine <-> S-adenosyl-L-homocysteine  (cytosol)

740. MNXR113788_c
   (S)-S-adenosyl-L-methionine + benzoate <-> S-adenosyl-L-homocysteine + methyl benzoate  (cytosol)

741. MNXR113789_c
   (S)-S-adenosyl-L-methionine + salicylate <-> S-adenosyl-L-homocysteine + methyl salicylate  (cytosol)

742. MNXR113792_c
   (S)-S-adenosyl-L-methionine + anthranilate <-> S-adenosyl-L-homocysteine + O-methyl anthranilate  (cytosol)

743. MNXR113794_c
   (S)-S-adenosyl-L-methionine + 8-desmethylnovobiocic acid <-> H(+) + S-adenosyl-L-homocysteine + novobiocic acid  (cytosol)

744. MNXR113810_c
   (S)-S-adenosyl-L-methionine + emodin <-> H(+) + S-adenosyl-L-homocysteine + questin  (cytosol)

745. MNXR113827_c
   H(+) + alpha-tocotrienol + S-adenosyl-L-homocysteine <-> (S)-S-adenosyl-L-methionine + gamma-tocotrienol  (cytosol)

746. MNXR113054_c
   (S)-S-adenosyl-L-methionine + chloride <-> 5'-chloro-5'-deoxyadenosine + L-methionine  (cytosol)

747. MNXR117113_c
   5-chloro-5-deoxyribose 1-phosphate + adenine <-> 5'-chloro-5'-deoxyadenosine + phosphate  (cytosol)

748. MNXR100968_c
   L-alanine + ATP + L-methionine <-> H(+) + ADP + Ala-Met + phosphate  (cytosol)

749. MNXR133488_c
   L-Alanyl-D-methionine <-> Ala-Met  (cytosol)

750. MNXR101474_c
   2-oxobutanoate + methanethiol + NH4(+) <-> L-methionine + H2O  (cytosol)

751. MNXR101478_c
   4-methylsulfanyl-2-oxobutanoate + NH4(+) + H2O2 <-> O2 + L-methionine + H2O  (cytosol)

752. MNXR101486_c
   H2O2 + L-methionine <-> L methionine R oxide + H2O  (cytosol)

753. MNXR145595_c
   thioredoxin disulfide + L-methionine + H2O <-> Thioredoxin + L methionine R oxide  (cytosol)

754. MNXR103330_c
   prostaglandin F2alpha + Thioredoxin <-> thioredoxin disulfide + prostaglandin H2  (cytosol)

755. MNXR145590_c
   L-methionine (S)-S-oxide + Thioredoxin <-> thioredoxin disulfide + L-methionine + H2O  (cytosol)

756. MNXR145591_c
   L-methionine S-oxide + Thioredoxin <-> thioredoxin disulfide + L-methionine + H2O  (cytosol)

757. MNXR145809_c
   nitrite + thioredoxin disulfide + H2O <-> nitrate + Thioredoxin  (cytosol)

758. MNXR102060_c
   nitrite + Ferredoxin (oxidized form 4:2) + H2O <-> Ferredoxin (reduced form 4:2) + nitrate  (cytosol)

759. MNXR100760_c
   2 H2 + Ferredoxin (oxidized form 4:2) + NADP(+) <-> Ferredoxin (reduced form 4:2) + NADPH  (cytosol)

760. MNXR100761_c
   H2 + Ferredoxin (oxidized form 4:2) <-> Ferredoxin (reduced form 4:2)  (cytosol)

761. MNXR100857_c
   CO2 + Ferredoxin (reduced form 4:2) + 4 Hydroxyphenylacetyl CoA <-> Ferredoxin (oxidized form 4:2) + 3-(4-hydroxyphenyl)pyruvate + CoA  (cytosol)

762. MNXR100858_c
   CO2 + Ferredoxin (reduced form 4:2) + S-2-(indol-3-yl)acetyl-CoA <-> Ferredoxin (oxidized form 4:2) + indole-3-pyruvate + CoA  (cytosol)

763. MNXR101449_c
   2-C-methyl-D-erythritol 2,4-cyclic diphosphate + Ferredoxin (reduced form 4:2) <-> Ferredoxin (oxidized form 4:2) + (2E)-4-hydroxy-3-methylbut-2-enyl diphosphate + H2O  (cytosol)

764. MNXR101754_c
   2 NADH + (6R)-5,10-methylene-5,6,7,8-tetrahydrofolate + Ferredoxin (oxidized form 4:2) <-> (6S)-5-methyl-5,6,7,8-tetrahydrofolate + Ferredoxin (reduced form 4:2) + 2 NAD(+)  (cytosol)

765. MNXR101480_c
   (6S)-5,6,7,8-tetrahydrofolate + Methylcorrinoid iron sulfur protein <-> (6S)-5-methyl-5,6,7,8-tetrahydrofolate + Corrinoid Iron sulfur protein  (cytosol)

766. MNXR101753_c
   2 H(+) + (6R)-5,10-methylene-5,6,7,8-tetrahydrofolate + FADH2 <-> (6S)-5-methyl-5,6,7,8-tetrahydrofolate + FAD  (cytosol)

767. MNXR104045_c
   (6S)-5,6,7,8-tetrahydrofolate + L-selenomethionine <-> (6S)-5-methyl-5,6,7,8-tetrahydrofolate + L-selenohomocysteine  (cytosol)

768. MNXR106870_c
   (6R)-5,10-methylene-5,6,7,8-tetrahydrofolate + 2 a reduced ferredoxin [iron-sulfur] cluster <-> (6S)-5-methyl-5,6,7,8-tetrahydrofolate + 2 an oxidized ferredoxin [iron-sulfur] cluster  (cytosol)

769. MNXR107588_c
   (6S)-5,6,7,8-tetrahydrofolate + trimethylsulfonium <-> H(+) + (6S)-5-methyl-5,6,7,8-tetrahydrofolate + dimethyl sulfide  (cytosol)

770. MNXR107822_c
   (6S)-5,6,7,8-tetrahydrofolate + 5-methoxytryptamine <-> (6S)-5-methyl-5,6,7,8-tetrahydrofolate + serotonin  (cytosol)

771. MNXR112705_c
   (6S)-5,6,7,8-tetrahydrofolate + syringate <-> (6S)-5-methyl-5,6,7,8-tetrahydrofolate + 3-O-methylgallate  (cytosol)

772. MNXR112706_c
   (6S)-5,6,7,8-tetrahydrofolate + 3-O-methylgallate <-> (6S)-5-methyl-5,6,7,8-tetrahydrofolate + 3,4,5-trihydroxybenzoate  (cytosol)

773. MNXR113505_c
   (6S)-5,6,7,8-tetrahydrofolate + 4-hydroxy-3-methoxybenzoate <-> (6S)-5-methyl-5,6,7,8-tetrahydrofolate + 3,4-dihydroxybenzoate  (cytosol)

774. MNXR113601_c
   (6S)-5,6,7,8-tetrahydrofolate + acetyl-CoA <-> (6S)-5-methyl-5,6,7,8-tetrahydrofolate + CO + CoA  (cytosol)

775. MNXR113689_c
   (6S)-5,6,7,8-tetrahydrofolate + S,S-dimethyl-beta-propiothetin <-> H(+) + (6S)-5-methyl-5,6,7,8-tetrahydrofolate + 3-(methylsulfanyl)propanoate  (cytosol)

776. MNXR119598_c
   (6R)-5,10-methylene-5,6,7,8-tetrahydrofolate + 2 e(-) <-> (6S)-5-methyl-5,6,7,8-tetrahydrofolate  (cytosol)

777. MNXR131607_c
   (6S)-5-methyl-5,6,7,8-tetrahydrofolate + H2O <-> 5-Methylpteroate + L-glutamate  (cytosol)

778. MNXR100124_c
   Haxglutamyl folate (DHF) + L-glutamate <-> Heptaglutamyl folate (DHF) + H2O  (cytosol)

779. MNXR99629_c
   H(+) + ADP + Heptaglutamyl folate (DHF) + phosphate <-> ATP + Haxglutamyl folate (DHF) + L-glutamate  (cytosol)

780. MNXR99628_c
   H(+) + Haxglutamyl folate (DHF) + ADP + phosphate <-> ATP + Pentaglutamyl folate (DHF) + L-glutamate  (cytosol)

781. MNXR99627_c
   4 H(+) + 4 ADP + Pentaglutamyl folate (DHF) + 4 phosphate <-> 7,8-dihydrofolate + 4 ATP + 4 L-glutamate  (cytosol)

782. MNXR144479_c
   diphosphate + 7,8-dihydrofolate <-> (7,8-dihydropterin-6-yl)methyl diphosphate + N-(4-aminobenzoyl)-L-glutamate  (cytosol)

783. MNXR142378_c
   4-(B-D-ribofuranosyl)aminobenzene 5'-phosphate + (7,8-dihydropterin-6-yl)methyl diphosphate <-> diphosphate + 7,8-dihydropterin-6-ylmethyl-4-(B-D-ribofuranosyl) aminobenzene 5'-phosphate  (cytosol)

784. MNXR145156_c
   7,8-dihydropterin-6-ylmethyl-1-(4-aminophenyl)-1-deoxy-D-ribitol 5'-phosphate + Coenzyme ferredoxin 420-2 (oxidized) <-> Coenzyme ferredoxin 420-2 (reduced) + 7,8-dihydropterin-6-ylmethyl-4-(B-D-ribofuranosyl) aminobenzene 5'-phosphate  (cytosol)

785. MNXR137705_c
   oxidized coenzyme F420-2 <-> Coenzyme ferredoxin 420-2 (reduced)  (cytosol)

786. MNXR145072_c
   2-oxoglutarate + L-glutamine + Coenzyme ferredoxin 420-2 (reduced) <-> Coenzyme ferredoxin 420-2 (oxidized) + 2 L-glutamate  (cytosol)

787. MNXR144988_c
   GDP + Coenzyme ferredoxin 420-2 (oxidized) + phosphate <-> GTP + Coenzyme ferredoxin 420-1 + L-glutamate  (cytosol)

788. MNXR144984_c
   GDP + Coenzyme ferredoxin 420-1 + phosphate <-> GTP + oxidized coenzyme F420-0 + L-glutamate  (cytosol)

789. MNXR145460_c
   GMP + oxidized coenzyme F420-0 <-> (2S)-lactyl-2-diphospho-5'-guanosine + 7,8-didemethyl-8-hydroxy-5-deazariboflavin  (cytosol)

790. MNXR145463_c
   GMP + coenzyme ferredoxin 420-0 <-> 7,8-didemethyl-8-hydroxy-5-deazariboflavin + (2S)-lactyl-2-diphospho-5'-guanosine  (cytosol)

791. MNXR145462_c
   H(+) + GMP + dehydro coenzyme F420-0 <-> 7,8-didemethyl-8-hydroxy-5-deazariboflavin + enolpyruvoyl-2-diphospho-5'-guanosine  (cytosol)

792. MNXR153378_c
   3 H(+) + 7,8-didemethyl-8-hydroxy-5-deazariboflavin + oxalate + NH4(+) + 2 NADPH <-> 3-(4-hydroxyphenyl)pyruvate + 2 NADP(+) + 5-amino-6-(D-ribitylamino)uracil + H2O  (cytosol)

793. MNXR104995_c
   3-(4-hydroxyphenyl)pyruvate + NH4(+) + H2O2 <-> O2 + L-tyrosine + H2O  (cytosol)

794. MNXR100977_c
   Gly Try + ADP + phosphate <-> glycine + ATP + L-tyrosine  (cytosol)

795. MNXR100312_c
   glycine + L-arginine <-> guanidinoacetate + L-ornithine  (cytosol)

796. MNXR106680_c
   urea + glycine <-> guanidinoacetate + H2O  (cytosol)

797. MNXR107590_c
   H(+) + ADP + phosphoguanidinoacetate <-> ATP + guanidinoacetate  (cytosol)

798. MNXR120492_c
   carbamoyl phosphate + an aminomalonyl-[L-seryl-carrier protein] + guanidinoacetate + 2 a malonyl-[acp] + 8 NADPH + L-glutamate <-> CO2 + a holo-[L-seryl-carrier protein] + (2S,3S,7R)-2,3-diamino-8-(1-carbamoyl-2-iminoimidazolidin-4-yl)-7-hydroxyoctanoate + 2-oxoglutarate + 8 NADP(+) + 2 a soluble [acyl-carrier protein] + phosphate + 5 H2O  (cytosol)

799. MNXR120484_c
   2 malonyl-CoA + an aminomalonyl-[L-seryl-carrier protein] + 8 NADPH + L-glutamate + guanidinoacetyl-[polyketide synthase] <-> CO2 + a holo-[L-seryl-carrier protein] + (2S,3S,7R)-2-amino-3-amino-7-hydroxy-8-(2-iminoimidazolidin-4-yl)octanoyl-[GdnH polyketide synthase] + 2-oxoglutarate + 8 NADP(+) + 2 CoA + 5 H2O  (cytosol)

800. MNXR120488_c
   O-[S-(L-seryl)pantetheine-4'-phosphoryl]-L-serine residue + AMP <-> a holo-[L-seryl-carrier protein] + L-seryl-5'-AMP  (cytosol)

801. MNXR120489_c
   diphosphate + O-[S-(L-seryl)pantetheine-4'-phosphoryl]-L-serine residue + AMP <-> a holo-[L-seryl-carrier protein] + ATP + L-serine  (cytosol)

802. MNXR143975_c
   L-alanine + malonyl-CoA + L-asparagine + an aminomalonyl-[L-seryl-carrier protein] + an [acp] domain within a polyketide synthase + L-Albizziine + O2 + L-serine + a (2R)-2-hydroxymalonyl-[acp] + 8 NADPH + a fatty acid <-> 2 CO2 + a holo-[L-seryl-carrier protein] + proto-zwittermicin A-L-alanyl-[PKS] + 8 NADP(+) + CoA + a soluble [acyl-carrier protein] + 9 H2O  (cytosol)

803. MNXR164368_c
   a holo-[L-arginyl-carrier protein] + a holo-[L-seryl-carrier protein] + vanchrobactin <-> O-[S-(L-seryl)pantetheine-4'-phosphoryl]-L-serine residue + a 2,3-dihydroxybenzoyl-L-arginyl-[L-arginyl-carrier protein] + H2O  (cytosol)

804. MNXR119688_c
   a holo-[EntF L-seryl-carrier protein] + L-seryl-5'-AMP <-> O-[S-(L-seryl)pantetheine-4'-phosphoryl]-L-serine residue + AMP  (cytosol)

805. MNXR119689_c
   a holo-[EntB aryl-carrier protein] + an N-(2,3-dihydroxybenzoyl)-seryl-[EntF L-seryl-carrier protein] <-> a 2,3-dihydroxybenzoyl-[EntB aryl-carrier protein] + O-[S-(L-seryl)pantetheine-4'-phosphoryl]-L-serine residue  (cytosol)

806. MNXR123292_c
   a holo-[EntB aryl-carrier protein] + 2,3-dihydroxybenzoyl-5'-AMP <-> a 2,3-dihydroxybenzoyl-[EntB aryl-carrier protein] + AMP  (cytosol)

807. MNXR164321_c
   diphosphate + a 2,3-dihydroxybenzoyl-[EntB aryl-carrier protein] + AMP <-> a holo-[EntB aryl-carrier protein] + ATP + 2,3-dihydroxybenzoate  (cytosol)

808. MNXR115861_c
   adenosine 3',5'-bisphosphate + a holo-[EntB aryl-carrier protein] <-> an apo-[EntB aryl-carrier protein] + CoA  (cytosol)

809. MNXR175428_c
   adenosine 3',5'-bisphosphate + ENTB-CPLX + Holo-Aryl-Carrier-Proteins <-> an apo-[EntB aryl-carrier protein] + Apo-Aryl-Carrier-Proteins + CoA  (cytosol)

810. MNXR184885_c
   adenosine 3',5'-bisphosphate + Holo-Aryl-Carrier-Proteins <-> Apo-Aryl-Carrier-Proteins + CoA  (cytosol)

811. MNXR106705_c
   CO2 + catechol <-> H(+) + 2,3-dihydroxybenzoate  (cytosol)

812. MNXR106770_c
   2 H(+) + anthranilate + O2 + NADPH <-> 2,3-dihydroxybenzoate + NADP(+) + NH4(+)  (cytosol)

813. MNXR107031_c
   2 H(+) + 2-carboxy-cis,cis-muconate <-> 2,3-dihydroxybenzoate + O2  (cytosol)

814. MNXR107033_c
   Reduced acceptor + O2 + 3-hydroxybenzoate <-> 2,3-dihydroxybenzoate + Acceptor + H2O  (cytosol)

815. MNXR111244_c
   4 H(+) + 6 diphosphate + 6 AMP + enterobactin <-> 6 ATP + 3 2,3-dihydroxybenzoate + 3 L-serine  (cytosol)

816. MNXR115232_c
   a reduced unknown two electron carrier + O2 + 3-hydroxybenzoate <-> 2,3-dihydroxybenzoate + Acceptor + H2O  (cytosol)

817. MNXR116627_c
   vibriobactin + 7 H2O <-> 2 L-threonine + norspermidine + 3 2,3-dihydroxybenzoate  (cytosol)

818. MNXR101251_c
   L-threonine + ATP <-> H(+) + O-phospho-L-threonine + ADP  (cytosol)

819. MNXR103332_c
   L-threonine + phosphate <-> O-phospho-L-threonine + H2O  (cytosol)

820. MNXR104600_c
   O-phospho-L-serine + L-threonine <-> O-phospho-L-threonine + L-serine  (cytosol)

821. MNXR104843_c
   CO2 + (R)-1-aminopropan-2-yl phosphate <-> H(+) + O-phospho-L-threonine  (cytosol)

822. MNXR101242_c
   H(+) + 2-aminomalonate semialdehyde + NADPH <-> NADP(+) + L-serine  (cytosol)

823. MNXR100336_c
   H(+) + 3-hydroxypyruvate + NADPH <-> NADP(+) + (R)-glycerate  (cytosol)

824. MNXR100389_c
   CO2 + D-ribulose 5-phosphate + NADPH <-> NADP(+) + 6-phospho-D-gluconate  (cytosol)

825. MNXR100492_c
   H(+) + O2 + NADPH <-> NADP(+) + H2O2  (cytosol)

826. MNXR100561_c
   7 NADP(+) + 2-O-(3'-hydroxy)phytanyl-3-O-phytanyl-sn-glycerol-1-phospho-3'-sn-glycerol <-> 7 NADPH + 2-O-(3'-hydroxy)geranyl-3-O-geranyl-sn-glycerol-1-phospho-3'-sn-glycerol  (cytosol)

827. MNXR97319_c
   phosphate + 2-O-(3'-hydroxy)geranyl-3-O-geranyl-sn-glycerol-1-phospho-3'-sn-glycerol <-> 2-O-(3'-hydroxy)geranyl-3-O-geranyl-sn-glycerol-1-phospho-3'-sn-glycerol phosphate + H2O  (cytosol)

828. MNXR136359_c
   CMP + 2-O-(3'-hydroxy)geranyl-3-O-geranyl-sn-glycerol-1-phospho-3'-sn-glycerol phosphate <-> sn-glycerol 3-phosphate + CDP-2-O-(3'-hydroxy)geranyl-3-O-geranyl-sn-glycerol  (cytosol)

829. MNXR100348_c
   H(+) + ADP + sn-glycerol 3-phosphate <-> ATP + glycerol  (cytosol)

830. MNXR100324_c
   3-hydroxypropanal + H2O <-> glycerol  (cytosol)

831. MNXR100326_c
   H(+) + NADH + dihydroxyacetone <-> NAD(+) + glycerol  (cytosol)

832. MNXR100413_c
   sn-glycero-3-phospho-(1'-rac-glycerol) + H2O <-> H(+) + sn-glycerol 3-phosphate + glycerol  (cytosol)

833. MNXR100401_c
   hexadecanoyl-CoA + sn-glycerol 3-phosphate <-> Alpha hs 16 0 + CoA  (cytosol)

834. MNXR95580_c
   hexadecanoyl-CoA + Alpha hs 16 0 <-> Phosphatidic acid (homo sapiens, C16:0, C16:0) + CoA  (cytosol)

835. MNXR103074_c
   Diacylglycerol (homo sapiens, C16:0, C16:0) + phosphate <-> Phosphatidic acid (homo sapiens, C16:0, C16:0) + H2O  (cytosol)

836. MNXR95581_c
   hexadecanoyl-CoA + Lysophosphatidic acid (homo sapiens, C16:0) <-> Phosphatidic acid (homo sapiens, C16:0, C16:0) + CoA  (cytosol)

837. MNXR96564_c
   CTP + Phosphatidic acid (homo sapiens, C16:0, C16:0) <-> diphosphate + CDP diacylglycerol (homo sapiens, C16:0, C16:0)  (cytosol)

838. MNXR96528_c
   CMP + Phosphatidylinositol (homo sapiens, C16:0, C16:0) <-> myo-inositol + CDP diacylglycerol (homo sapiens, C16:0, C16:0)  (cytosol)

839. MNXR103861_c
   myo-inositol + Phosphatidate(2-) <-> 1-phosphatidyl-1D-myo-inositol(1-) + H2O  (cytosol)

840. MNXR102764_c
   1-phosphatidyl-1D-myo-inositol 4-phosphate(3-) + H2O <-> 1-phosphatidyl-1D-myo-inositol(1-) + phosphate  (cytosol)

841. MNXR102821_c
   UDP + 6-(N-acetyl-alpha-D-glucosaminyl)-1-phosphatidyl-1D-myo-inositol(1-) <-> UDP-N-acetyl-alpha-D-glucosamine + 1-phosphatidyl-1D-myo-inositol(1-)  (cytosol)

842. MNXR100000_c
   Chondroitin sulfate E (GalNAc4,6diS-GlcA), precursor 3 + UDP-N-acetyl-alpha-D-glucosamine <-> UDP + Chondroitin sulfate E (GalNAc4,6diS-GlcA), precursor 4  (cytosol)

843. MNXR104175_c
   Chondroitin sulfate E (GalNAc4,6diS-GlcA), precursor 5a + adenosine 3',5'-bisphosphate <-> 3'-phosphoadenylyl sulfate + Chondroitin sulfate E (GalNAc4,6diS-GlcA), precursor 4  (cytosol)

844. MNXR100194_c
   4 adenosine 3',5'-bisphosphate + Heparan sulfate, precursor 10 + 4 acetate <-> 4 3'-phosphoadenylyl sulfate + Heparan sulfate, precursor 9 + 4 H2O  (cytosol)

845. MNXR102016_c
   H(+) + adenosine 3',5'-bisphosphate + Norepinephrine sulfate <-> 3'-phosphoadenylyl sulfate + (R)-noradrenaline  (cytosol)

846. MNXR102375_c
   adenosine 3',5'-bisphosphate + Aryl sulfate <-> 3'-phosphoadenylyl sulfate + phenol  (cytosol)

847. MNXR103478_c
   adenosine 3',5'-bisphosphate + 3,3'-diiodo-L-thyronine sulfate <-> 3'-phosphoadenylyl sulfate + 3,3'-diiodo-L-thyronine  (cytosol)

848. MNXR103722_c
   adenosine 3',5'-bisphosphate + beta-D-3-sulfogalactosyl-(1->4)-beta-D-glucosyl-(1<->1')-N-acylsphing-4-enine <-> 3'-phosphoadenylyl sulfate + Galactosyl glucosyl ceramide  (cytosol)

849. MNXR104155_c
   Chondroitin sulfate D (GlcNAc6S-GlcA2S) precursor 2 + adenosine 3',5'-bisphosphate <-> 3'-phosphoadenylyl sulfate + Chondroitin sulfate C (GalNAc6S-GlcA) and D (GlcNAc6S-GlcA2S), precursor 1  (cytosol)

850. MNXR104156_c
   Chondroitin sulfate D (GlcNAc6S-GlcA2S), precursor 5 + 3'-phosphoadenylyl sulfate <-> adenosine 3',5'-bisphosphate + Chondroitin sulfate D (GlcNAc6S-GlcA2S) proteoglycan  (cytosol)

851. MNXR104157_c
   Chondroitin sulfate B (IdoA2S-GalNAc4s), precursor 5 + 3'-phosphoadenylyl sulfate <-> adenosine 3',5'-bisphosphate + Chondroitin sulfate B / dermatan sulfate (IdoA2S-GalNAc4S) proteoglycan  (cytosol)

852. MNXR104158_c
   2 adenosine 3',5'-bisphosphate + Heparan sulfate, precursor 12 <-> 2 3'-phosphoadenylyl sulfate + Heparan sulfate, precursor 11  (cytosol)

853. MNXR104165_c
   adenosine 3',5'-bisphosphate + Heparan sulfate, precursor 14 <-> 3'-phosphoadenylyl sulfate + Heparan sulfate, precursor 13  (cytosol)

854. MNXR104166_c
   adenosine 3',5'-bisphosphate + Heparan sulfate, precursor 15 <-> 3'-phosphoadenylyl sulfate + Heparan sulfate, precursor 14  (cytosol)

855. MNXR104167_c
   adenosine 3',5'-bisphosphate + Heparan sulfate proteoglycan <-> 3'-phosphoadenylyl sulfate + Heparan sulfate, precursor 15  (cytosol)

856. MNXR104173_c
   2 adenosine 3',5'-bisphosphate + Chondroitin sulfate A (GalNAc4S-GlcA), B (IdoA2S-GalNAc4S), and E (GalNAc4,6diS-GlcA), precursor 1 <-> 2 3'-phosphoadenylyl sulfate + Chondroitin sulfate precursor (GalNAc-GlcA-(Gal)2-Xyl-L-Ser (protein))  (cytosol)

857. MNXR104174_c
   adenosine 3',5'-bisphosphate + Chondroitin sulfate A (GalNAc4S-GlcA) proteoglycan <-> 3'-phosphoadenylyl sulfate + Chondroitin sulfate A (GalNAc4S-GlcA) and B (IdoA2S-GalNAc4S), precursor 3  (cytosol)

858. MNXR104176_c
   2 adenosine 3',5'-bisphosphate + Chondroitin sulfate E (GalNAc4,6diS-GlcA), precursor 2 <-> 2 3'-phosphoadenylyl sulfate + Chondroitin sulfate C (GalNAc6S-GlcA) and D (GlcNAc6S-GlcA2S), precursor 1  (cytosol)

859. MNXR104177_c
   Chondroitin sulfate E (GalNAc4,6diS-GlcA), precursor 5b + 3'-phosphoadenylyl sulfate <-> adenosine 3',5'-bisphosphate + Chondroitin sulfate E (GalNAc4,6diS-GlcA) proteoglycan  (cytosol)

860. MNXR104178_c
   Chondroitin sulfate B (IdoA2S-GalNAc4S), precursor 4 + 3'-phosphoadenylyl sulfate <-> Chondroitin sulfate B (IdoA2S-GalNAc4s), precursor 5 + adenosine 3',5'-bisphosphate  (cytosol)

861. MNXR104184_c
   adenosine 3',5'-bisphosphate + Keratan sulfate I biosynthesis, precursor 23 <-> 3'-phosphoadenylyl sulfate + Keratan sulfate I biosynthesis, precursor 22  (cytosol)

862. MNXR104185_c
   adenosine 3',5'-bisphosphate + Keratan sulfate I biosynthesis, precursor 26 <-> 3'-phosphoadenylyl sulfate + Keratan sulfate I biosynthesis, precursor 25  (cytosol)

863. MNXR104186_c
   adenosine 3',5'-bisphosphate + Keratan sulfate I biosynthesis, precursor 29 <-> 3'-phosphoadenylyl sulfate + Keratan sulfate I biosynthesis, precursor 28  (cytosol)

864. MNXR104187_c
   adenosine 3',5'-bisphosphate + Keratan sulfate I biosynthesis, precursor 32 <-> 3'-phosphoadenylyl sulfate + Keratan sulfate I biosynthesis, precursor 31  (cytosol)

865. MNXR104188_c
   adenosine 3',5'-bisphosphate + Keratan sulfate I biosynthesis, precursor 35 <-> 3'-phosphoadenylyl sulfate + Keratan sulfate I biosynthesis, precursor 34  (cytosol)

866. MNXR104189_c
   adenosine 3',5'-bisphosphate + Keratan sulfate I <-> 3'-phosphoadenylyl sulfate + Keratan sulfate I biosynthesis, precursor 36  (cytosol)

867. MNXR104190_c
   adenosine 3',5'-bisphosphate + Keratan sulfate II biosynthesis, precursor 6 <-> 3'-phosphoadenylyl sulfate + Keratan sulfate II biosynthesis, precursor 5  (cytosol)

868. MNXR104191_c
   adenosine 3',5'-bisphosphate + Keratan sulfate II biosynthesis, precursor 9 <-> 3'-phosphoadenylyl sulfate + Keratan sulfate II biosynthesis, precursor 8  (cytosol)

869. MNXR104192_c
   adenosine 3',5'-bisphosphate + Keratan sulfate II (core 4-linked) <-> 3'-phosphoadenylyl sulfate + Keratan sulfate II biosynthesis, precursor 10  (cytosol)

870. MNXR104193_c
   2 adenosine 3',5'-bisphosphate + Chondroitin sulfate C (GalNAc6S-GlcA) and D (GlcNAc6S-GlcA2S), precursor 1 <-> 2 3'-phosphoadenylyl sulfate + Chondroitin sulfate precursor (GalNAc-GlcA-(Gal)2-Xyl-L-Ser (protein))  (cytosol)

871. MNXR104194_c
   adenosine 3',5'-bisphosphate + Keratan sulfate II biosynthesis, precursor 6 <-> 3'-phosphoadenylyl sulfate + Keratan sulfate II biosynthesis, precursor 5  (cytosol)

872. MNXR104195_c
   Chondroitin sulfate C (GalNAc6S-GlcA), precursor 3 + 3'-phosphoadenylyl sulfate <-> adenosine 3',5'-bisphosphate + Chondroitin sulfate C (GalNAc6S-GlcA) proteoglycan  (cytosol)

873. MNXR104196_c
   Chondroitin sulfate D (GlcNAc6S-GlcA2S), precursor 4 + 3'-phosphoadenylyl sulfate <-> Chondroitin sulfate D (GlcNAc6S-GlcA2S), precursor 5 + adenosine 3',5'-bisphosphate  (cytosol)

874. MNXR104197_c
   2 adenosine 3',5'-bisphosphate + Chondroitin sulfate E (GalNAc4,6diS-GlcA), precursor 2 <-> 2 3'-phosphoadenylyl sulfate + Chondroitin sulfate A (GalNAc4S-GlcA), B (IdoA2S-GalNAc4S), and E (GalNAc4,6diS-GlcA), precursor 1  (cytosol)

875. MNXR104198_c
   Chondroitin sulfate E (GalNAc4,6diS-GlcA), precursor 5a + 3'-phosphoadenylyl sulfate <-> adenosine 3',5'-bisphosphate + Chondroitin sulfate E (GalNAc4,6diS-GlcA) proteoglycan  (cytosol)

876. MNXR104199_c
   Chondroitin sulfate E (GalNAc4,6diS-GlcA), precursor 5b + adenosine 3',5'-bisphosphate <-> 3'-phosphoadenylyl sulfate + Chondroitin sulfate E (GalNAc4,6diS-GlcA), precursor 4  (cytosol)

877. MNXR104200_c
   3 adenosine 3',5'-bisphosphate + Heparan sulfate, precursor 13 <-> 3 3'-phosphoadenylyl sulfate + Heparan sulfate, precursor 12  (cytosol)

878. MNXR104201_c
   adenosine 3',5'-bisphosphate + Keratan sulfate II biosynthesis, precursor 9 <-> 3'-phosphoadenylyl sulfate + Keratan sulfate II biosynthesis, precursor 8  (cytosol)

879. MNXR104202_c
   adenosine 3',5'-bisphosphate + Keratan sulfate II (core 2-linked) <-> 3'-phosphoadenylyl sulfate + Keratan sulfate II biosynthesis, precursor 10  (cytosol)

880. MNXR104203_c
   adenosine 3',5'-bisphosphate + Keratan sulfate I biosynthesis, precursor 5 <-> 3'-phosphoadenylyl sulfate + Keratan sulfate I biosynthesis, precursor 4  (cytosol)

881. MNXR104204_c
   adenosine 3',5'-bisphosphate + Keratan sulfate I biosynthesis, precursor 8 <-> 3'-phosphoadenylyl sulfate + Keratan sulfate I biosynthesis, precursor 7  (cytosol)

882. MNXR104205_c
   adenosine 3',5'-bisphosphate + Keratan sulfate I biosynthesis, precursor 11 <-> 3'-phosphoadenylyl sulfate + Keratan sulfate I biosynthesis, precursor 10  (cytosol)

883. MNXR104206_c
   adenosine 3',5'-bisphosphate + Keratan sulfate I biosynthesis, precursor 14 <-> 3'-phosphoadenylyl sulfate + Keratan sulfate I biosynthesis, precursor 13  (cytosol)

884. MNXR104207_c
   adenosine 3',5'-bisphosphate + Keratan sulfate I biosynthesis, precursor 17 <-> 3'-phosphoadenylyl sulfate + Keratan sulfate I biosynthesis, precursor 16  (cytosol)

885. MNXR104208_c
   adenosine 3',5'-bisphosphate + Keratan sulfate I biosynthesis, precursor 20 <-> 3'-phosphoadenylyl sulfate + Keratan sulfate I biosynthesis, precursor 19  (cytosol)

886. MNXR105460_c
   adenosine 3',5'-bisphosphate + Activated-sulphur <-> 3'-phosphoadenylyl sulfate  (cytosol)

887. MNXR106567_c
   H(+) + adenosine 3',5'-bisphosphate + 17beta-estradiol 3-sulfate <-> 3'-phosphoadenylyl sulfate + 17beta-estradiol  (cytosol)

888. MNXR106568_c
   adenosine 3',5'-bisphosphate + 2-methoxyestrone 3-sulfate <-> 3'-phosphoadenylyl sulfate + 2-methoxyestrone  (cytosol)

889. MNXR106569_c
   adenosine 3',5'-bisphosphate + 2-methoxy-17beta-estradiol 3-sulfate <-> 3'-phosphoadenylyl sulfate + 2-methoxy-17beta-estradiol  (cytosol)

890. MNXR106795_c
   H(+) + adenosine 3',5'-bisphosphate + choline sulfate <-> 3'-phosphoadenylyl sulfate + choline  (cytosol)